AGORA2 Enterococcus durans FB129 CNAB 4: Arginine and proline metabolism
Organism: Enterococcus durans FB129 CNAB 4
13 reactions and 16 genes.

1. 5-deoxyadenosine nuclosidase
   5-Deoxyadenosine + H2O => 5-deoxyribose + Adenine  (cytosol)

2. Agmantine deiminase, EC 3.5.3.12
   agmatinium(2+) + H2O => N-Carbamoylputrescine + Ammonium  (cytosol)
   Genes: HMPREF9307_RS06450 or HMPREF9307_RS06460
   MetaNetX MNXR81576

3. Arginine deiminase, EC 3.5.3.6
   L-arginine + H2O => L-citrulline + Ammonium  (cytosol)
   Genes: HMPREF9307_RS09425
   MetaNetX MNXR81722

4. Carbamate kinase, EC 2.7.2.2
   ATP + CO2 + Ammonium <=> ADP + Carbamoyl phosphate + 2 H+  (cytosol)
   Genes: HMPREF9307_RS06455 or HMPREF9307_RS09415
   MetaNetX MNXR81878

5. L-Erythro-4-Hydroxyglutamate:2-Oxoglutarate Aminotransferase, EC 2.6.1.1
   2-Oxoglutarate + erythro-4-hydroxy-L-glutamate(1-) => 4-hydroxy-2-oxoglutarate(2-) + L-glutamate  (cytosol)
   Genes: HMPREF9307_RS14035 or HMPREF9307_RS10745 or HMPREF9307_RS10060
   MetaNetX MNXR33771

6. 2-dehydro-3-deoxy-phosphogluconate aldolase, EC 4.1.2.14
   4-hydroxy-2-oxoglutarate(2-) <=> glyoxylate + Pyruvate  (cytosol)
   Genes: HMPREF9307_RS12705 and (HMPREF9307_RS12705 or HMPREF9307_RS04940)
   MetaNetX MNXR1487

7. glutamate 5-kinase, EC 2.7.2.11
   ATP + L-glutamate => ADP + L-Glutamate 5-phosphate  (cytosol)
   Genes: 883162.3.2455.peg
   MetaNetX MNXR32778

8. Glutamate-5-semialdehyde dehydrogenase, reversible, EC 1.2.1.41
   L-Glutamate 5-phosphate + H+ + NADPH <=> L-Glutamate 5-semialdehyde + NADP+ + phosphate  (cytosol)
   Genes: 883162.3.2456.peg
   MetaNetX MNXR2454

9. ornithine transacetylase, EC 2.3.1.35
   N(2)-acetyl-L-ornithine + L-glutamate <=> N-acetyl-L-glutamate(2-) + Ornithine  (cytosol)
   Genes: 883162.3.1528_17.peg
   MetaNetX MNXR32051

10. ornithine cyclodeaminase, EC 4.3.1.12
   Ornithine => Ammonium + L-proline  (cytosol)
   Genes: 883162.3.1547.peg
   MetaNetX MNXR83536

11. L-ProlineNADP+ 5-oxidoreductase, EC 1.5.1.2
   NADP+ + L-proline <=> 1-Pyrroline-5-carboxylate + 2 H+ + NADPH  (cytosol)
   Genes: HMPREF9307_RS14960
   MetaNetX MNXR7299

12. L-ProlineNAD+ 5-Oxidoreductase, EC 1.5.1.2, 1.5.99.8
   NAD+ + L-proline => 1-Pyrroline-5-carboxylate + 2 H+ + NADH  (cytosol)
   Genes: HMPREF9307_RS14960
   Rhea 14108; KEGG R01248; MetaNetX MNXR102303

13. methylthioadenosine nucleosidase, EC 3.2.2.16
   5-Methylthioadenosine + H2O => 5-Methylthio-D-ribose + Adenine  (cytosol)
   Genes: HMPREF9307_RS13975 and HMPREF9307_RS13975
   MetaNetX MNXR3638